EMBL GEMs Anaerostipes caccae DSM 14662: Valine, leucine and isoleucine degradation
Organism: Anaerostipes caccae DSM 14662
4 reactions and 2 genes.
The model file names no subsystems; reactions are grouped by the subsystem or pathway that their identifiers have in BiGG, VMH, KEGG or MetaCyc, so a group may be only a fragment of its pathway.

- H2O + Trans-2-Methylbut-2-enoyl-CoA <=> (S)-3-Hydroxy-2-methylbutyryl-CoA in the cytosol. 2 Methylprop 2 enoyl CoA  2 Methylbut 2 enoyl CoA (EC 4.2.1.17), encoded by WP_039947047.1.
- Nicotinamide adenine dinucleotide + (S)-3-Hydroxy-2-methylbutyryl-CoA <=> H+ + Nicotinamide adenine dinucleotide - reduced + 2-Methyl-3-acetoacetyl-CoA in the cytosol. 3 hydroxyacyl CoA dehydrogenase  2 Methylacetoacetyl CoA (EC 1.1.1.35), no gene assigned.
- Coenzyme A + 2-Methyl-3-acetoacetyl-CoA => Acetyl-CoA + Propanoyl-CoA in the cytosol. 2-Methylacetyl-CoA thiolase (EC 2.3.1.9), encoded by WP_006565767.1.
- (S)-3-Methyl-2-oxopentanoate + Coenzyme A + Nicotinamide adenine dinucleotide => CO2 + Nicotinamide adenine dinucleotide - reduced + 2-Methylbutanoyl-CoA in the cytosol. 2-oxoisovalerate dehydrogenase (acylating; 3-methyl-2-oxopentanoate) (EC 1.2.1.25), no gene assigned.